# C5-Branched dibasic acid metabolism - Lachnospiraceae bacterium JLR.KK008
KEGG pathway lbp00660
Organism: Lachnospiraceae bacterium JLR.KK008 (Prokaryotes > Bacteria > Clostridia > unclassified Lachnospiraceae)
The steps and any description are KEGG's general ones. This genome's genes are matched to them by orthology.
Only part of this genome's gene assignments is listed here.
Class: Metabolism > Carbohydrate metabolism

[Isoleucine biosynthesis, pyruvate => 2-oxobutanoate (module M00535, partly present)]
1) Pyruvate => (R)-2-Methylmalate. Reaction R07399.
2) (R)-2-Methylmalate <=> 2-Methylmaleate. (R)-2-Methylmalate <=> 2-Methylmaleate + H2O (R03896, EC 4.2.1.35). Catalysed by 3-isopropylmalate/(R)-2-methylmalate dehydratase large subunit: leuC (V1224_08205); 3-isopropylmalate/(R)-2-methylmalate dehydratase small subunit: leuD (V1224_08210).
3) 2-Methylmaleate <=> D-erythro-3-Methylmalate. 2-Methylmaleate + H2O <=> D-erythro-3-Methylmalate (R03898, EC 4.2.1.35). Catalysed by 3-isopropylmalate/(R)-2-methylmalate dehydratase large subunit: leuC; 3-isopropylmalate/(R)-2-methylmalate dehydratase small subunit: leuD.
4) D-erythro-3-Methylmalate <=> 2-Oxobutanoate. 2-Oxobutanoate + CO2 + NADH + H+ <=> D-erythro-3-Methylmalate + NAD+ (R00994, EC 1.1.1.85). Catalysed by 3-isopropylmalate dehydrogenase: leuB (V1224_09000).

[Further reactions]
* Pyruvate => (S)-2-Acetolactate. (S)-2-Acetolactate + CO2 <=> 2 Pyruvate (R00226, EC 2.2.1.6). Catalysed by acetolactate synthase I/II/III large subunit: V1224_13000; acetolactate synthase I/III small subunit: ilvN (V1224_09030), ilvN (V1224_09035).
